A KEGG organism pathway
Organism: Enterococcus faecalis DENG1 (Prokaryotes > Bacteria > Bacilli > Enterococcus)
Projected from a reference pathway through KEGG orthologs, so not all of it need apply to this organism.

[Reactions]
3,4-Dihydroxyphenylethyleneglycol <=> 3,4-Dihydroxymandelaldehyde. 3,4-Dihydroxyphenylethyleneglycol + NAD+ <=> 3,4-Dihydroxymandelaldehyde + NADH + H+ (R04880, EC 1.1.1.1). Catalysed by acetaldehyde dehydrogenase / alcohol dehydrogenase: adhE (DENG_00950).

[Other genes on the map]
DENG_00663: Decarboxylase, putative [K22330; EC 4.1.1.25]

The pathway described above: Tyrosine metabolism - Enterococcus faecalis DENG1
KEGG pathway efn00350
Class: Metabolism > Amino acid metabolism
